A KEGG organism pathway
Organism: Arthrobacter sp. NyZ413 (Prokaryotes > Bacteria > Actinomycetota > Arthrobacter)
Projected from a reference pathway through KEGG orthologs, so not all of it need apply to this organism.

Reaction sequence 1 (genes listed for only part of it)
(1) Palmitoyl-CoA => trans-Hexadec-2-enoyl-CoA. Palmitoyl-CoA + FAD <=> trans-Hexadec-2-enoyl-CoA + FADH2 (R01279, EC 1.3.3.6, 1.3.8.7). Catalysed by acyl-CoA oxidase: ABCW42_11685; acyl-CoA dehydrogenase: ABCW42_08775.
(2) trans-Hexadec-2-enoyl-CoA <=> (S)-3-Hydroxyhexadecanoyl-CoA. (S)-3-Hydroxyhexadecanoyl-CoA <=> trans-Hexadec-2-enoyl-CoA + H2O (R04738, EC 4.2.1.17). Catalysed by enoyl-CoA hydratase: ABCW42_01555.
(3) (S)-3-Hydroxyhexadecanoyl-CoA <=> 3-Oxopalmitoyl-CoA. Reaction R04737. No gene is listed for this step.
(4) 3-Oxopalmitoyl-CoA <=> Tetradecanoyl-CoA + Acetyl-CoA. Tetradecanoyl-CoA + Acetyl-CoA <=> CoA + 3-Oxopalmitoyl-CoA (R03991, EC 2.3.1.16). Catalysed by acetyl-CoA acyltransferase: ABCW42_08395.
(5) Tetradecanoyl-CoA => trans-Tetradec-2-enoyl-CoA. Tetradecanoyl-CoA + FAD <=> trans-Tetradec-2-enoyl-CoA + FADH2 (R03990, EC 1.3.3.6, 1.3.8.7). Catalysed by acyl-CoA oxidase: ABCW42_11685; acyl-CoA dehydrogenase: ABCW42_08775.
(6) trans-Tetradec-2-enoyl-CoA <=> (S)-3-Hydroxytetradecanoyl-CoA. (S)-3-Hydroxytetradecanoyl-CoA <=> trans-Tetradec-2-enoyl-CoA + H2O (R04740, EC 4.2.1.17). Catalysed by enoyl-CoA hydratase: ABCW42_01555.
(7) (S)-3-Hydroxytetradecanoyl-CoA <=> 3-Oxotetradecanoyl-CoA. Reaction R04739. No gene is listed for this step.
(8) 3-Oxotetradecanoyl-CoA <=> Lauroyl-CoA + Acetyl-CoA. Lauroyl-CoA + Acetyl-CoA <=> CoA + 3-Oxotetradecanoyl-CoA (R03858, EC 2.3.1.16). Catalysed by acetyl-CoA acyltransferase: ABCW42_08395.
(9) Lauroyl-CoA => 2-trans-Dodecenoyl-CoA. Lauroyl-CoA + FAD <=> 2-trans-Dodecenoyl-CoA + FADH2 (R03857, EC 1.3.3.6, 1.3.8.7). Catalysed by acyl-CoA oxidase: ABCW42_11685; acyl-CoA dehydrogenase: ABCW42_08775.
(10) 2-trans-Dodecenoyl-CoA <=> (S)-3-Hydroxydodecanoyl-CoA. (S)-3-Hydroxydodecanoyl-CoA <=> 2-trans-Dodecenoyl-CoA + H2O (R04170, EC 4.2.1.17). Catalysed by enoyl-CoA hydratase: ABCW42_01555.
(11) (S)-3-Hydroxydodecanoyl-CoA <=> 3-Oxododecanoyl-CoA. Reaction R04741. No gene is listed for this step.
(12) 3-Oxododecanoyl-CoA <=> Decanoyl-CoA + Acetyl-CoA. Decanoyl-CoA + Acetyl-CoA <=> CoA + 3-Oxododecanoyl-CoA (R04742, EC 2.3.1.16). Catalysed by acetyl-CoA acyltransferase: ABCW42_08395.
(13) Decanoyl-CoA => trans-Dec-2-enoyl-CoA. Decanoyl-CoA + FAD <=> trans-Dec-2-enoyl-CoA + FADH2 (R04754, EC 1.3.3.6, 1.3.8.7). Catalysed by acyl-CoA oxidase: ABCW42_11685; acyl-CoA dehydrogenase: ABCW42_08775.
(14) trans-Dec-2-enoyl-CoA <=> (S)-Hydroxydecanoyl-CoA. (S)-Hydroxydecanoyl-CoA <=> trans-Dec-2-enoyl-CoA + H2O (R04744, EC 4.2.1.17). Catalysed by enoyl-CoA hydratase: ABCW42_01555.
(15) (S)-Hydroxydecanoyl-CoA <=> 3-Oxodecanoyl-CoA. Reaction R04743. No gene is listed for this step.
(16) 3-Oxodecanoyl-CoA <=> Octanoyl-CoA + Acetyl-CoA. Octanoyl-CoA + Acetyl-CoA <=> CoA + 3-Oxodecanoyl-CoA (R03778, EC 2.3.1.16). Catalysed by acetyl-CoA acyltransferase: ABCW42_08395.
(17) Octanoyl-CoA => trans-Oct-2-enoyl-CoA. Octanoyl-CoA + FAD <=> trans-Oct-2-enoyl-CoA + FADH2 (R03777, EC 1.3.3.6, 1.3.8.7). Catalysed by acyl-CoA oxidase: ABCW42_11685; acyl-CoA dehydrogenase: ABCW42_08775.
(18) trans-Oct-2-enoyl-CoA <=> (S)-3-Hydroxyoctanoyl-CoA. (S)-3-Hydroxyoctanoyl-CoA <=> trans-Oct-2-enoyl-CoA + H2O (R04746, EC 4.2.1.17). Catalysed by enoyl-CoA hydratase: ABCW42_01555.
(19) (S)-3-Hydroxyoctanoyl-CoA <=> 3-Oxooctanoyl-CoA. Reaction R04745. No gene is listed for this step.
(20) 3-Oxooctanoyl-CoA <=> Hexanoyl-CoA + Acetyl-CoA. Hexanoyl-CoA + Acetyl-CoA <=> CoA + 3-Oxooctanoyl-CoA (R04747, EC 2.3.1.16). Catalysed by acetyl-CoA acyltransferase: ABCW42_08395.
(21) Hexanoyl-CoA => trans-Hex-2-enoyl-CoA. Hexanoyl-CoA + FAD <=> trans-Hex-2-enoyl-CoA + FADH2 (R04751, EC 1.3.3.6, 1.3.8.7). Catalysed by acyl-CoA oxidase: ABCW42_11685; acyl-CoA dehydrogenase: ABCW42_08775.
(22) trans-Hex-2-enoyl-CoA <=> (S)-Hydroxyhexanoyl-CoA. (S)-Hydroxyhexanoyl-CoA <=> trans-Hex-2-enoyl-CoA + H2O (R04749, EC 4.2.1.17). Catalysed by enoyl-CoA hydratase: ABCW42_01555.
(23) (S)-Hydroxyhexanoyl-CoA <=> 3-Oxohexanoyl-CoA. Reaction R04748. No gene is listed for this step.
(24) 3-Oxohexanoyl-CoA <=> Butanoyl-CoA + Acetyl-CoA. Acetyl-CoA + Butanoyl-CoA <=> CoA + 3-Oxohexanoyl-CoA (R01177, EC 2.3.1.16, 2.3.1.9). Catalysed by acetyl-CoA C-acetyltransferase: ABCW42_01495, ABCW42_06020, ABCW42_11675, ABCW42_11825, ABCW42_15635; acetyl-CoA acyltransferase: ABCW42_08395.
(25) Butanoyl-CoA <=> Crotonoyl-CoA. Butanoyl-CoA + FAD <=> FADH2 + Crotonoyl-CoA (R01175, EC 1.3.3.6, 1.3.8.7). Catalysed by acyl-CoA oxidase: ABCW42_11685; acyl-CoA dehydrogenase: ABCW42_08775.
(26) Crotonoyl-CoA <=> (S)-3-Hydroxybutanoyl-CoA. (S)-3-Hydroxybutanoyl-CoA <=> Crotonoyl-CoA + H2O (R03026, EC 4.2.1.17). Catalysed by enoyl-CoA hydratase: ABCW42_01555.
(27) (S)-3-Hydroxybutanoyl-CoA <=> Acetoacetyl-CoA. Reaction R01975. No gene is listed for this step.
(28) Acetoacetyl-CoA <=> Acetyl-CoA. 2 Acetyl-CoA <=> CoA + Acetoacetyl-CoA (R00238, EC 2.3.1.16, 2.3.1.9). Catalysed by acetyl-CoA C-acetyltransferase: ABCW42_01495, ABCW42_06020, ABCW42_11675, ABCW42_11825, ABCW42_15635; acetyl-CoA acyltransferase: ABCW42_08395.

Reaction sequence 2 (genes listed for only part of it)
(1) Acetyl-CoA => Malonyl-CoA. ATP + Acetyl-CoA + HCO3- <=> ADP + Orthophosphate + Malonyl-CoA (R00742, EC 6.4.1.2). Catalysed by acetyl-CoA/propionyl-CoA/long-chain acyl-CoA carboxylase, biotin carboxylase, biotin carboxyl carrier protein: ABCW42_06505.
(2) Malonyl-CoA => Malonyl-[acyl-carrier protein]. Malonyl-CoA + Acyl-carrier protein <=> CoA + Malonyl-[acyl-carrier protein] (R01626, EC 2.3.1.39). Catalysed by [acyl-carrier-protein] S-malonyltransferase: ABCW42_12950.
(3) From the substrate of step 1: Acetyl-CoA => Acetyl-[acyl-carrier protein]. Reaction R01624. No gene is listed for this step.
(4) Acetyl-[acyl-carrier protein] + Malonyl-[acyl-carrier protein] => Acetoacetyl-[acp]. Acetyl-[acyl-carrier protein] + Malonyl-[acyl-carrier protein] <=> Acetoacetyl-[acp] + CO2 + Acyl-carrier protein (R04355, EC 2.3.1.179). Catalysed by 3-oxoacyl-[acyl-carrier-protein] synthase II: fabF (ABCW42_12965).
Alternative to steps 3-4: Acetyl-CoA + Malonyl-[acyl-carrier protein] => Acetoacetyl-[acp]. Acetyl-CoA + Malonyl-[acyl-carrier protein] <=> Acetoacetyl-[acp] + CoA + CO2 (R10707, EC 2.3.1.180). Catalysed by 3-oxoacyl-[acyl-carrier-protein] synthase III: ABCW42_12955, ABCW42_16510.

Further reactions
Acetoacetyl-[acp] => (3R)-3-Hydroxybutanoyl-[acyl-carrier protein]. (3R)-3-Hydroxybutanoyl-[acyl-carrier protein] + NADP+ <=> Acetoacetyl-[acp] + NADPH + H+ (R04533, EC 1.1.1.100). Catalysed by 3-oxoacyl-[acyl-carrier protein] reductase: ABCW42_03990, ABCW42_10720, ABCW42_11670, ABCW42_11775.
But-2-enoyl-[acyl-carrier protein] => Butyryl-[acp]. Butyryl-[acp] + NAD+ <=> But-2-enoyl-[acyl-carrier protein] + NADH + H+ (R04429, EC 1.3.1.9). Catalysed by enoyl-[acyl-carrier protein] reductase II: ABCW42_10735.
Butyryl-[acp] + Malonyl-[acyl-carrier protein] => 3-Oxohexanoyl-[acp]. Butyryl-[acp] + Malonyl-[acyl-carrier protein] <=> 3-Oxohexanoyl-[acp] + CO2 + Acyl-carrier protein (R04952, EC 2.3.1.179). Catalysed by 3-oxoacyl-[acyl-carrier-protein] synthase II: fabF.
3-Oxohexanoyl-[acp] => (3R)-3-Hydroxyhexanoyl-[acyl-carrier protein]. (3R)-3-Hydroxyhexanoyl-[acyl-carrier protein] + NADP+ <=> 3-Oxohexanoyl-[acp] + NADPH + H+ (R04953, EC 1.1.1.100). Catalysed by 3-oxoacyl-[acyl-carrier protein] reductase: ABCW42_03990, ABCW42_10720, ABCW42_11670, ABCW42_11775.
trans-Hex-2-enoyl-[acp] => Hexanoyl-[acp]. Hexanoyl-[acp] + NAD+ <=> trans-Hex-2-enoyl-[acp] + NADH + H+ (R04955, EC 1.3.1.9). Catalysed by enoyl-[acyl-carrier protein] reductase II: ABCW42_10735.
Hexanoyl-[acp] + Malonyl-[acyl-carrier protein] => 3-Oxooctanoyl-[acp]. Hexanoyl-[acp] + Malonyl-[acyl-carrier protein] <=> 3-Oxooctanoyl-[acp] + CO2 + Acyl-carrier protein (R04957, EC 2.3.1.179). Catalysed by 3-oxoacyl-[acyl-carrier-protein] synthase II: fabF.
3-Oxooctanoyl-[acp] => (3R)-3-Hydroxyoctanoyl-[acyl-carrier protein]. (3R)-3-Hydroxyoctanoyl-[acyl-carrier protein] + NADP+ <=> 3-Oxooctanoyl-[acp] + NADPH + H+ (R04536, EC 1.1.1.100). Catalysed by 3-oxoacyl-[acyl-carrier protein] reductase: ABCW42_03990, ABCW42_10720, ABCW42_11670, ABCW42_11775.
trans-Oct-2-enoyl-[acp] => Octanoyl-[acp]. Octanoyl-[acp] + NAD+ <=> trans-Oct-2-enoyl-[acp] + NADH + H+ (R04958, EC 1.3.1.9). Catalysed by enoyl-[acyl-carrier protein] reductase II: ABCW42_10735.
Octanoyl-[acp] + Malonyl-[acyl-carrier protein] => 3-Oxodecanoyl-[acp]. Octanoyl-[acp] + Malonyl-[acyl-carrier protein] <=> 3-Oxodecanoyl-[acp] + CO2 + Acyl-carrier protein (R04960, EC 2.3.1.179). Catalysed by 3-oxoacyl-[acyl-carrier-protein] synthase II: fabF.
3-Oxodecanoyl-[acp] => (3R)-3-Hydroxydecanoyl-[acyl-carrier protein]. (3R)-3-Hydroxydecanoyl-[acyl-carrier protein] + NADP+ <=> 3-Oxodecanoyl-[acp] + NADPH (R04534, EC 1.1.1.100). Catalysed by 3-oxoacyl-[acyl-carrier protein] reductase: ABCW42_03990, ABCW42_10720, ABCW42_11670, ABCW42_11775.
trans-Dec-2-enoyl-[acp] => Decanoyl-[acp]. Decanoyl-[acp] + NAD+ <=> trans-Dec-2-enoyl-[acp] + NADH + H+ (R04961, EC 1.3.1.9). Catalysed by enoyl-[acyl-carrier protein] reductase II: ABCW42_10735.
Decanoyl-[acp] + Malonyl-[acyl-carrier protein] => 3-Oxododecanoyl-[acp]. Decanoyl-[acp] + Malonyl-[acyl-carrier protein] <=> 3-Oxododecanoyl-[acp] + CO2 + Acyl-carrier protein (R04963, EC 2.3.1.179). Catalysed by 3-oxoacyl-[acyl-carrier-protein] synthase II: fabF.
3-Oxododecanoyl-[acp] => (3R)-3-Hydroxydodecanoyl-[acyl-carrier protein]. (3R)-3-Hydroxydodecanoyl-[acyl-carrier protein] + NADP+ <=> 3-Oxododecanoyl-[acp] + NADPH + H+ (R04964, EC 1.1.1.100). Catalysed by 3-oxoacyl-[acyl-carrier protein] reductase: ABCW42_03990, ABCW42_10720, ABCW42_11670, ABCW42_11775.
trans-Dodec-2-enoyl-[acp] => Dodecanoyl-[acyl-carrier protein]. Dodecanoyl-[acyl-carrier protein] + NAD+ <=> trans-Dodec-2-enoyl-[acp] + NADH + H+ (R04724, EC 1.3.1.9). Catalysed by enoyl-[acyl-carrier protein] reductase II: ABCW42_10735.
Dodecanoyl-[acyl-carrier protein] + Malonyl-[acyl-carrier protein] => 3-Oxotetradecanoyl-[acp]. Dodecanoyl-[acyl-carrier protein] + Malonyl-[acyl-carrier protein] <=> 3-Oxotetradecanoyl-[acp] + CO2 + Acyl-carrier protein (R04726, EC 2.3.1.179). Catalysed by 3-oxoacyl-[acyl-carrier-protein] synthase II: fabF.
3-Oxotetradecanoyl-[acp] => (3R)-3-Hydroxytetradecanoyl-[acyl-carrier protein]. (3R)-3-Hydroxytetradecanoyl-[acyl-carrier protein] + NADP+ <=> 3-Oxotetradecanoyl-[acp] + NADPH + H+ (R04566, EC 1.1.1.100). Catalysed by 3-oxoacyl-[acyl-carrier protein] reductase: ABCW42_03990, ABCW42_10720, ABCW42_11670, ABCW42_11775.
trans-Tetradec-2-enoyl-[acp] => Tetradecanoyl-[acp]. Tetradecanoyl-[acp] + NAD+ <=> trans-Tetradec-2-enoyl-[acp] + NADH + H+ (R04966, EC 1.3.1.9). Catalysed by enoyl-[acyl-carrier protein] reductase II: ABCW42_10735.
Tetradecanoyl-[acp] + Malonyl-[acyl-carrier protein] => 3-Oxohexadecanoyl-[acp]. Tetradecanoyl-[acp] + Malonyl-[acyl-carrier protein] <=> 3-Oxohexadecanoyl-[acp] + CO2 + Acyl-carrier protein (R04968, EC 2.3.1.179). Catalysed by 3-oxoacyl-[acyl-carrier-protein] synthase II: fabF.
3-Oxohexadecanoyl-[acp] => (3R)-3-Hydroxypalmitoyl-[acyl-carrier protein]. (3R)-3-Hydroxypalmitoyl-[acyl-carrier protein] + NADP+ <=> 3-Oxohexadecanoyl-[acp] + NADPH + H+ (R04543, EC 1.1.1.100). Catalysed by 3-oxoacyl-[acyl-carrier protein] reductase: ABCW42_03990, ABCW42_10720, ABCW42_11670, ABCW42_11775.
trans-Hexadec-2-enoyl-[acp] => Hexadecanoyl-[acp]. Hexadecanoyl-[acp] + NAD+ <=> trans-Hexadec-2-enoyl-[acp] + NADH + H+ (R04969, EC 1.3.1.9). Catalysed by enoyl-[acyl-carrier protein] reductase II: ABCW42_10735.
(6Z,9Z,12Z,15Z,18Z,21Z)-Tetracosahexaenoyl-CoA => (2E,6Z,9Z,12Z,15Z,18Z,21Z)-Tetracosaheptaenoyl-CoA. (6Z,9Z,12Z,15Z,18Z,21Z)-Tetracosahexaenoyl-CoA + Oxygen <=> (2E,6Z,9Z,12Z,15Z,18Z,21Z)-Tetracosaheptaenoyl-CoA + Hydrogen peroxide (R07934, EC 1.3.3.6). Catalysed by acyl-CoA oxidase: ABCW42_11685.
(6Z,9Z,12Z,15Z,18Z)-Tetracosapentaenoyl-CoA => (2E,6Z,9Z,12Z,15Z,18Z)-Tetracosahexaenoyl-CoA. (6Z,9Z,12Z,15Z,18Z)-Tetracosapentaenoyl-CoA + Oxygen <=> (2E,6Z,9Z,12Z,15Z,18Z)-Tetracosahexaenoyl-CoA + Hydrogen peroxide (R07950, EC 1.3.3.6). Catalysed by acyl-CoA oxidase: ABCW42_11685.
Hexadecanoic acid => Palmitoyl-CoA. ATP + Hexadecanoic acid + CoA <=> AMP + Palmitoyl-CoA + Diphosphate (R01280, EC 6.2.1.3). Catalysed by long-chain-fatty-acid---CoA ligase: ABCW42_07905, ABCW42_10750.
Hexadecanoyl-[acp] => 3-Oxostearoyl-[acp]. Hexadecanoyl-[acp] + Malonyl-[acyl-carrier protein] <=> 3-Oxostearoyl-[acp] + Acyl-carrier protein + CO2 (R07762, EC 2.3.1.179). Catalysed by 3-oxoacyl-[acyl-carrier-protein] synthase II: fabF.
3-Oxostearoyl-[acp] => (3R)-3-Hydroxyoctadecanoyl-[acyl-carrier protein]. 3-Oxostearoyl-[acp] + NADPH + H+ <=> (3R)-3-Hydroxyoctadecanoyl-[acyl-carrier protein] + NADP+ (R07763, EC 1.1.1.100). Catalysed by 3-oxoacyl-[acyl-carrier protein] reductase: ABCW42_03990, ABCW42_10720, ABCW42_11670, ABCW42_11775.
(2E)-Octadecenoyl-[acp] => Octadecanoyl-[acyl-carrier protein]. (2E)-Octadecenoyl-[acp] + NADH + H+ <=> Octadecanoyl-[acyl-carrier protein] + NAD+ (R07765, EC 1.3.1.9). Catalysed by enoyl-[acyl-carrier protein] reductase II: ABCW42_10735.

Name of this pathway: Fatty acid metabolism - Arthrobacter sp. NyZ413
KEGG pathway artn01212
Class: Pathway map

Modules complete in this genome
beta-Oxidation, acyl-CoA synthesis (M00086)
